Sulfur metabolism in Faucicola osloensis
Subsystem of 34062.0 (lanl/friendlyNets), a genome-scale metabolic model of Faucicola osloensis. It holds 4 reactions and 4 genes.
The model file names no subsystems; reactions are grouped by the subsystem or pathway that their identifiers have in BiGG, VMH, KEGG or MetaCyc, so a group may be only a fragment of its pathway.

1. adenosine 3',5'-bisphosphate,sulfite:oxidized-thioredoxin oxidoreductase (3'-phosphoadenosine-5'-phosphosulfate -forming) (rxn05239_c0), EC 1.8.4.8
   3-phosphoadenylylsulfate + trdrd -> Adenosine 3-5-bisphosphate + H+ + Sulfite + trdox  (cytosol)
   Genes: AXE82_RS01650 [WP_062330588.1] or trxA [WP_062332170.1]

2. hydrogen-sulfide:NADP+ oxidoreductase (rxn00623_c0), EC 1.8.1.2, 1.8.2.2
   3 H2O + 3 NADP + H2S <-> 3 NADPH + 3 H+ + Sulfite  (cytosol)
   Genes: AXE82_RS01660 [WP_062330591.1]

3. FMNH2-dependent monooxygenase (methanesulfonate) (rxn08468_c0), EC 1.14.14.34
   methanesulfonate + O2 + FMNH2 -> Formaldehyde + H2O + FMN + H+ + Sulfite  (cytosol)
   Genes: ssuD [WP_062332000.1]

4. rxn40040_c0
   5 H2O + 8 Cytochrome c3+ + H2S2O3 -> 2 Sulfate + 11 H+ + 8 Cytochrome c2+  (cytosol)